fatty acid salvage in an organism or community that the file does not name
Subsystem of BA (cumbof/muODE), a genome-scale metabolic model of an organism or community that the file does not name. It holds 33 reactions and 4 genes.

- ATP + CoA + Butyrate => PPi + H+ + AMP + Butyryl-CoA in the cytosol. Butanoate:CoA ligase (AMP-forming) (EC 6.2.1.2, 6.2.1.3), encoded by AP009256_1_1464 or AP009256_1_747 or AP009256_1_801 or AP009256_1_806. KEGG R01176; MetaNetX MNXR106852.
- ATP + CoA + Palmitate => PPi + H+ + AMP + Palmitoyl-CoA in the cytosol. Palmitate:CoA ligase (AMP-forming) (EC 6.2.1.2, 6.2.1.3), encoded by AP009256_1_1464 or AP009256_1_747 or AP009256_1_801 or AP009256_1_806. KEGG R01280; MetaNetX MNXR99153.
- ATP + CoA + fa1 => PPi + AMP + fa1coa in the cytosol. FACOAL140(ISO) (EC 6.2.1.2, 6.2.1.3), encoded by AP009256_1_1464 or AP009256_1_747 or AP009256_1_801 or AP009256_1_806.
- ATP + CoA + fa4 => PPi + AMP + fa4coa in the cytosol. FACOAL150(anteiso) (EC 6.2.1.2, 6.2.1.3), encoded by AP009256_1_1464 or AP009256_1_747 or AP009256_1_801 or AP009256_1_806.
- ATP + CoA + fa3 => PPi + AMP + fa3coa in the cytosol. FACOAL150(ISO) (EC 6.2.1.2, 6.2.1.3), encoded by AP009256_1_1464 or AP009256_1_747 or AP009256_1_801 or AP009256_1_806.
- ATP + CoA + fa6 => PPi + AMP + fa6coa in the cytosol. FACOAL160(ISO) (EC 6.2.1.2, 6.2.1.3), encoded by AP009256_1_1464 or AP009256_1_747 or AP009256_1_801 or AP009256_1_806.
- ATP + CoA + fa12 => PPi + AMP + fa12coa in the cytosol. FACOAL170(anteiso) (EC 6.2.1.2, 6.2.1.3), encoded by AP009256_1_1464 or AP009256_1_747 or AP009256_1_801 or AP009256_1_806.
- ATP + CoA + fa11 => PPi + AMP + fa11coa in the cytosol. FACOAL170(ISO) (EC 6.2.1.2, 6.2.1.3), encoded by AP009256_1_1464 or AP009256_1_747 or AP009256_1_801 or AP009256_1_806.
- ATP + CoA + Myristic acid => PPi + H+ + AMP + Myristoyl-CoA in the cytosol. acyl-coenzyme A ligase (EC 6.2.1.2, 6.2.1.3), encoded by AP009256_1_1464 or AP009256_1_747 or AP009256_1_801 or AP009256_1_806.
- ATP [cytosol] + CoA [cytosol] + H+ [extracellular space] + Decanoate [extracellular space] => PPi [cytosol] + 2 H+ [cytosol] + AMP [cytosol] + Decanoyl-CoA [cytosol]. fatty-acid-CoA ligase (decanoate transport via vectoral Co-A coupling) (EC 6.2.1.2, 6.2.1.3), encoded by AP009256_1_1464 or AP009256_1_747 or AP009256_1_801 or AP009256_1_806.
- ATP [cytosol] + CoA [cytosol] + H+ [extracellular space] + ddca [extracellular space] => PPi [cytosol] + 2 H+ [cytosol] + AMP [cytosol] + Lauroyl-CoA [cytosol]. fatty-acid-CoA ligase (dodecanoate transport via vectoral Co-A coupling) (EC 6.2.1.2, 6.2.1.3), encoded by AP009256_1_1464 or AP009256_1_747 or AP009256_1_801 or AP009256_1_806.
- ATP [cytosol] + CoA [cytosol] + H+ [extracellular space] + Myristic acid [extracellular space] => PPi [cytosol] + 2 H+ [cytosol] + AMP [cytosol] + Myristoyl-CoA [cytosol]. fatty-acid-CoA ligase (tetradecanoate transport via vectoral Co-A coupling) (EC 6.2.1.2, 6.2.1.3), encoded by AP009256_1_1464 or AP009256_1_747 or AP009256_1_801 or AP009256_1_806.
- ATP [cytosol] + CoA [cytosol] + H+ [extracellular space] + tetradecenoate [extracellular space] => PPi [cytosol] + H+ [cytosol] + AMP [cytosol] + Tetradecenoyl-CoA [cytosol]. fatty-acid-CoA ligase (tetradecenoate transport via vectoral Co-A coupling) (EC 6.2.1.2, 6.2.1.3), encoded by AP009256_1_1464 or AP009256_1_747 or AP009256_1_801 or AP009256_1_806.
- ATP [cytosol] + CoA [cytosol] + H+ [extracellular space] + Palmitate [extracellular space] => PPi [cytosol] + 2 H+ [cytosol] + AMP [cytosol] + Palmitoyl-CoA [cytosol]. fatty-acid-CoA ligase (hexadecanoate transport via vectoral Co-A coupling) (EC 6.2.1.2, 6.2.1.3), encoded by AP009256_1_1464 or AP009256_1_747 or AP009256_1_801 or AP009256_1_806.
- ATP [cytosol] + CoA [cytosol] + H+ [extracellular space] + hexadecenoate [extracellular space] => PPi [cytosol] + H+ [cytosol] + AMP [cytosol] + Hexadecenoyl-CoA [cytosol]. fatty-acid-CoA ligase (hexadecenoate transport via vectoral Co-A coupling) (EC 6.2.1.2, 6.2.1.3), encoded by AP009256_1_1464 or AP009256_1_747 or AP009256_1_801 or AP009256_1_806.
- ATP [cytosol] + CoA [cytosol] + H+ [extracellular space] + ocdca [extracellular space] => PPi [cytosol] + 2 H+ [cytosol] + AMP [cytosol] + strcoa [cytosol]. fatty-acid-CoA ligase (octadecanoate transport via vectoral Co-A coupling) (EC 6.2.1.2, 6.2.1.3), encoded by AP009256_1_1464 or AP009256_1_747 or AP009256_1_801 or AP009256_1_806.
- ATP [cytosol] + CoA [cytosol] + H+ [extracellular space] + octadecenoate [extracellular space] => PPi [cytosol] + H+ [cytosol] + AMP [cytosol] + Octadecenoyl-CoA [cytosol]. fatty-acid-CoA ligase (octadecenoate transport via vectoral Co-A coupling) (EC 6.2.1.2, 6.2.1.3), encoded by AP009256_1_1464 or AP009256_1_747 or AP009256_1_801 or AP009256_1_806.
- ATP [cytosol] + CoA [cytosol] + H+ [extracellular space] + Hexanoate [extracellular space] => PPi [cytosol] + 2 H+ [cytosol] + AMP [cytosol] + Hexanoyl-CoA [cytosol]. fatty-acid-CoA ligase (hexanoate transport via vectoral Co-A coupling) (EC 6.2.1.2, 6.2.1.3), encoded by AP009256_1_1464 or AP009256_1_747 or AP009256_1_801 or AP009256_1_806.
- ATP [cytosol] + CoA [cytosol] + H+ [extracellular space] + octanoate [extracellular space] => PPi [cytosol] + 2 H+ [cytosol] + AMP [cytosol] + Octanoyl-CoA [cytosol]. fatty-acid-CoA ligase (octanoate transport via vectoral Co-A coupling) (EC 6.2.1.2, 6.2.1.3), encoded by AP009256_1_1464 or AP009256_1_747 or AP009256_1_801 or AP009256_1_806.
- ATP + CoA + octanoate => PPi + H+ + AMP + Octanoyl-CoA in the cytosol. octanoyl-CoA ligase (EC 6.2.1.2, 6.2.1.3), encoded by AP009256_1_1464 or AP009256_1_747 or AP009256_1_801 or AP009256_1_806. MetaNetX MNXR99205.
- ATP + CoA + octadecynoate => PPi + AMP + Octadecynoyl-CoA in the cytosol. fatty-acid--CoA ligase (octadecynoate) (EC 6.2.1.2, 6.2.1.3), encoded by AP009256_1_1464 or AP009256_1_747 or AP009256_1_801 or AP009256_1_806.
- ATP + CoA + ocdca => PPi + H+ + AMP + strcoa in the cytosol. acyl-coenzyme A ligase (EC 6.2.1.2, 6.2.1.3), encoded by AP009256_1_1464 or AP009256_1_747 or AP009256_1_801 or AP009256_1_806. MetaNetX MNXR99164.
- ATP + CoA + ddca => PPi + H+ + AMP + Lauroyl-CoA in the cytosol. acyl-coenzyme A ligase (EC 6.2.1.2, 6.2.1.3), encoded by AP009256_1_1464 or AP009256_1_747 or AP009256_1_801 or AP009256_1_806. MetaNetX MNXR120051.
- ATP + CoA + Decanoate => PPi + H+ + AMP + Decanoyl-CoA in the cytosol. fatty-acid--CoA ligase (decanoate), peroxisomal (EC 6.2.1.2, 6.2.1.3), encoded by AP009256_1_1464 or AP009256_1_747 or AP009256_1_801 or AP009256_1_806. MetaNetX MNXR118203.
- ATP + CoA + Fatty acid (Iso-C16:1) <=> PPi + H+ + AMP + Iso-C16:1 CoA in the cytosol. fatty-acid--CoA ligase (Iso-C16:1) (EC 6.2.1.2, 6.2.1.3), encoded by AP009256_1_1464 or AP009256_1_747 or AP009256_1_801 or AP009256_1_806.
- ATP + CoA + Fatty acid (Anteiso-C17:1) <=> PPi + H+ + AMP + Anteiso-C17:1 CoA in the cytosol. fatty-acid--CoA ligase (anteiso-C17:1) (EC 6.2.1.2, 6.2.1.3), encoded by AP009256_1_1464 or AP009256_1_747 or AP009256_1_801 or AP009256_1_806.
- ATP + CoA + Fatty acid (Iso-C17:1) <=> PPi + H+ + AMP + Iso-C17:1 CoA in the cytosol. fatty-acid--CoA ligase (Iso-C17:1) (EC 6.2.1.2, 6.2.1.3), encoded by AP009256_1_1464 or AP009256_1_747 or AP009256_1_801 or AP009256_1_806.
- ATP + CoA + fa1 => PPi + AMP + Iso-C14:0 CoA in the cytosol. fatty-acid--CoA ligase (Iso-C14:0) (EC 6.2.1.2, 6.2.1.3), encoded by AP009256_1_1464 or AP009256_1_747 or AP009256_1_801 or AP009256_1_806.
- ATP + CoA + fa4 => PPi + AMP + Anteiso-C15:0 CoA in the cytosol. fatty-acid--CoA ligase (anteiso-C15:0) (EC 6.2.1.2, 6.2.1.3), encoded by AP009256_1_1464 or AP009256_1_747 or AP009256_1_801 or AP009256_1_806.
- ATP + CoA + fa3 => PPi + AMP + Iso-C15:0 CoA in the cytosol. fatty-acid--CoA ligase (Iso-C15:0) (EC 6.2.1.2, 6.2.1.3), encoded by AP009256_1_1464 or AP009256_1_747 or AP009256_1_801 or AP009256_1_806.
- ATP + CoA + fa6 => PPi + AMP + Iso-C16:0 CoA in the cytosol. fatty-acid--CoA ligase (Iso-C16:0) (EC 6.2.1.2, 6.2.1.3), encoded by AP009256_1_1464 or AP009256_1_747 or AP009256_1_801 or AP009256_1_806.
- ATP + CoA + fa11 => PPi + AMP + Iso-C17:0 CoA in the cytosol. fatty-acid--CoA ligase (Iso-C17:0) (EC 6.2.1.2, 6.2.1.3), encoded by AP009256_1_1464 or AP009256_1_747 or AP009256_1_801 or AP009256_1_806.
- ATP + CoA + Oleate => PPi + H+ + AMP + cis-octadec-9-enoyl-coa in the cytosol. acyl coa transferase (c18:1(c9)) (EC 6.2.1.2, 6.2.1.3), encoded by AP009256_1_1464 or AP009256_1_747 or AP009256_1_801 or AP009256_1_806. MetaNetX MNXR122919.